Cofactor and Prosthetic Group Biosynthesis in an organism or community that the file does not name
Subsystem of PneurophiliaMK1 (maureencarey/paradigm), a genome-scale metabolic model of an organism or community that the file does not name. It holds 27 reactions and 19 genes.
The model file names no subsystems; reactions are grouped by the subsystem or pathway that their identifiers have in BiGG, VMH, KEGG or MetaCyc, so a group may be only a fragment of its pathway.

reaction | equation | compartment | EC | gene rule | PMID
E4PD: Erythrose 4-phosphate dehydrogenase | D-Erythrose 4-phosphate + H2O + NAD+ => 4-Phospho-D-erythronate + 2 H+ + NADH | cytosol | 1.2.1.72 | M153_5947000186-t31_1-p1 | -
GLUTRS: Glutamyl-tRNA synthetase | ATP + L-Glutamate + TRNA (Glu) => AMP + L-Glutamyl-tRNA(Glu) + Diphosphate | cytosol | 6.1.1.24, 6.1.1.17 | M153_1800003755-t31_1-p1 | -
GTHOr: Glutathione oxidoreductase | Oxidized glutathione + H+ + NADPH => 2 Reduced glutathione + NADP+ | cytosol | 1.8.1.7 | (M153_7880003079-t31_1-p1 and M153_887000939-t31_1-p1) or M153_7880003079-t31_1-p1 | -
MPTSS: Molybdopterin synthase sulfurylase | ATP + H+ + MoaD Protein with carboxylate => MoaD Protein with bound AMP + Diphosphate | cytosol | - | M153_110006348-t31_1-p1 | -
MOADSUx: MoaD sulfuration (nadh, assumed) | IscS with bound sulfur + MoaD Protein with bound AMP + NADH => AMP + IscS sulfur acceptor protein + MoaD Protein with thiocarboxylate + NAD+ | cytosol | - | M153_3660002060-t31_1-p1 | -
ICYSDS: ISC Cysteine desulfuration | L-Cysteine + IscS sulfur acceptor protein => L-Alanine + IscS with bound sulfur | cytosol | - | M153_3660002060-t31_1-p1 | -
AOXSr: 8-amino-7-oxononanoate synthase | L-Alanine + H+ + Pimeloyl-CoA => 8-Amino-7-oxononanoate + CO2 + CoA | cytosol | 2.3.1.47 | M153_4900002287-t31_1-p1 | -
ALATA_L2: Alanine transaminase | L-Alanine + Pyridoxal 5'-phosphate => Pyridoxamine 5'-phosphate + Pyruvate | cytosol | - | M153_16180001441-t31_1-p1 or M153_3268000477-t31_1-p1 | -
I2FE2SS: ISC [2Fe-2S] Synthesis | FADH2 + 2 Fe2+ + 2 IscS with bound sulfur + IscU scaffold protein => FAD + 6 H+ + 2 IscS sulfur acceptor protein + IscU with bound [2Fe-2S] cluster | cytosol | - | (M153_1640008755-t31_1-p1 and M153_3660002060-t31_1-p1) or M153_1640008755-t31_1-p1 or M153_3660002060-t31_1-p1 | -
I2FE2SS2: ISC [2Fe-2S] Synthesis II | FADH2 + 2 Fe2+ + 2 IscS with bound sulfur + IscU with bound [2Fe-2S] cluster => FAD + 6 H+ + 2 IscS sulfur acceptor protein + IscU with two bound [2Fe-2S] clusters | cytosol | - | (M153_1640008755-t31_1-p1 and M153_3660002060-t31_1-p1) or M153_1640008755-t31_1-p1 or M153_3660002060-t31_1-p1 | -
I4FE4SR: ISC [4Fe-4S] Reduction | FADH2 + 2 H+ + IscU with two bound [2Fe-2S] clusters => FAD + IscU with bound [4Fe-4S] cluster | cytosol | - | M153_1640008755-t31_1-p1 | -
I4FE4ST: ISC [4Fe-4S] Transfer | 4 H+ + IscU with bound [4Fe-4S] cluster => [4Fe-4S] iron-sulfur cluster + IscU scaffold protein | cytosol | - | M153_1640008755-t31_1-p1 | -
I2FE2SR: ISC [2Fe-2S] regeneration | [2Fe-1S] desulfurated iron-sulfur cluster + IscS with bound sulfur + IscU scaffold protein => 4 H+ + IscS sulfur acceptor protein + IscU with bound [2Fe-2S] cluster | cytosol | - | (M153_1640008755-t31_1-p1 and M153_3660002060-t31_1-p1) or M153_1640008755-t31_1-p1 or M153_3660002060-t31_1-p1 | -
I2FE2ST: ISC [2Fe-2S] Transfer | 4 H+ + IscU with bound [2Fe-2S] cluster => [2Fe-2S] iron-sulfur cluster + IscU scaffold protein | cytosol | - | M153_1640008755-t31_1-p1 | -
THZPSN3: Thiazole phosphate synthesis | ATP + Dehydroglycine + 1-deoxy-D-xylulose 5-phosphate + H+ + IscS with bound sulfur + NADPH => 4-Methyl-5-(2-phosphoethyl)-thiazole + AMP + CO2 + 2 H2O + IscS sulfur acceptor protein + NADP+ + Diphosphate | cytosol | - | (M153_110009793-t31_1-p1 and M153_3660002060-t31_1-p1) or M153_110009793-t31_1-p1 or M153_3660002060-t31_1-p1 | -
PANTS: Pantothenate synthase | Beta-Alanine + ATP + (R)-Pantoate => AMP + H+ + (R)-Pantothenate + Diphosphate | cytosol | 6.3.2.1 | M153_110007909-t31_1-p1 | -
THZPSN: Thiazole phosphate synthesis | ATP + L-Cysteine + 1-deoxy-D-xylulose 5-phosphate + L-Tyrosine => 4-Hydroxy-benzyl alcohol + 4-Methyl-5-(2-phosphoethyl)-thiazole + L-Alanine + AMP + CO2 + H2O + H+ + Diphosphate | cytosol | - | (M153_110009793-t31_1-p1 and M153_3660002060-t31_1-p1) or M153_110006348-t31_1-p1 or M153_110009793-t31_1-p1 or M153_3660002060-t31_1-p1 | -
DPCOAK: Dephospho-CoA kinase | ATP + Dephospho-CoA => ADP + CoA + H+ | cytosol | 2.7.1.24 | M153_19900011672-t31_1-p1 | -
FLVR: Flavin reductase | H+ + NADPH + Riboflavin => NADP+ + Reduced riboflavin | cytosol | 1.5.1.41, 1.5.1.30 | M153_261900001-t31_1-p1 | -
FMNRx2: FMN reductase | FMN + H+ + NADPH => Reduced FMN + NADP+ | cytosol | 1.5.1.39, 1.5.1.-, 1.5.1.38 | M153_261900001-t31_1-p1 | -
ALATA_D2: D-alanine transaminase | D-Alanine + Pyridoxal 5'-phosphate => Pyridoxamine 5'-phosphate + Pyruvate | cytosol | - | M153_16180001441-t31_1-p1 or M153_3268000477-t31_1-p1 | -
DHFR: Dihydrofolate reductase | 7,8-Dihydrofolate + H+ + NADPH => NADP+ + 5,6,7,8-Tetrahydrofolate | cytosol | 1.5.1.3 | M153_2710004390-t31_1-p1 or M153_4900005145-t31_1-p1 | -
FADRx2: FAD reductase | FAD + H+ + NADPH => FADH2 + NADP+ | cytosol | 1.5.1.45, 1.5.1.30 | M153_261900001-t31_1-p1 | -
GLUCYS: Gamma-glutamylcysteine synthetase | ATP + L-Cysteine + L-Glutamate => ADP + Gamma-L-Glutamyl-L-cysteine + H+ + Phosphate | cytosol | 6.3.2.2 | M153_11890002475-t31_1-p1 | -
OPHHX: 2-Octaprenylphenol hydroxylase | 2-Octaprenylphenol + 0.5 O2 => 2-Octaprenyl-6-hydroxyphenol | cytosol | - | M153_8730001424-t31_1-p1 | -
DNTPPA: Dihydroneopterin triphosphate pyrophosphatase | 2-Amino-4-hydroxy-6-(erythro-1,2,3-trihydroxypropyl)dihydropteridine triphosphate + H2O => Dihydroneopterin monophosphate + H+ + Diphosphate | cytosol | 3.6.1.67 | M153_56170001305-t31_1-p1 | -
DNMPPA: Dihydroneopterin monophosphate dephosphorylase | Dihydroneopterin monophosphate + H2O => Dihydroneopterin + Phosphate | cytosol | 3.6.1.- | M153_56170001305-t31_1-p1 | -